Model Exported from COBRA Toolbox (emilpaulitz/PCM): MetaCyc:NAD(P)/NADPH interconversion
Organism: Arabidopsis thaliana
3 reactions and 8 genes.

reaction | equation | compartment | EC | gene rule | PMID
NADPH:NAD+ oxidoreductase | NAD+ + NADPH ⇌ NADH + NADP+ | chloroplast | 1.6.1.1, 1.6.1.2, 1.6.1.3 | - | -
NADP+ 2'-phosphohydrolase | H2O, water + NADP+ → NAD+ + Orthophosphate | chloroplast | 3.1.3.108 | GRMZM5G839422_T01.CDS or GRMZM2G110063_T01.CDS or GRMZM2G110063_T02.CDS | -
ATP:NADH 2'-phosphotransferase | Adenosine 5-triphosphate + NADH → NADPH + Adenosine 5-diphosphate + H+, proton | chloroplast | 2.7.1.86 | Potri.001G256100 or Potri.009G051500 or Potri.T085300 or Potri.011G104400 or Potri.T085900 | -

Genes: GRMZM5G839422_T01.CDS, GRMZM2G110063_T01.CDS, GRMZM2G110063_T02.CDS, Potri.001G256100, Potri.009G051500, Potri.T085300, Potri.011G104400, Potri.T085900